Lactobacillus delbrueckii subsp. lactis DSM 20072 (Tjmoutinho/Lactobacillus): Retinol metabolism
Organism: Lactobacillus delbrueckii subsp. lactis DSM 20072
4 reactions and 4 genes.
The model file names no subsystems; reactions are grouped by the subsystem or pathway that their identifiers have in BiGG, VMH, KEGG or MetaCyc, so a group may be only a fragment of its pathway.

1. Palmitoyl-CoA:retinol O-acyltransferase, EC 2.3.1.76
   Palmitoyl-CoA + Retinol <=> CoA + Retinol palmitate  (cytosol)
   Genes: 888027_._8_._peg_._924

2. Acyl-CoA:retinol O-acyltransferase, EC 2.3.1.76
   Retinol + Acyl-CoA <=> CoA + H+ + Retinyl ester  (cytosol)
   Genes: 888027_._8_._peg_._924

3. Retinol:NAD+ oxidoreductase, EC 1.1.1.1, 1.1.1.105
   NAD + Retinol <=> NADH + H+ + Retinal  (cytosol)
   Genes: 888027_._8_._peg_._1200 or 888027_._8_._peg_._1336 or 888027_._8_._peg_._552

4. Palmitoyl-CoA:retinol O-acyltransferase, EC 2.3.1.76
   Palmitoyl-CoA + 11-cis-Retinol <=> CoA + 11-cis-Retinyl palmitate  (cytosol)
   Genes: 888027_._8_._peg_._924

Genes: 888027_._8_._peg_._924, 888027_._8_._peg_._1200, 888027_._8_._peg_._1336, 888027_._8_._peg_._552